Glycerolipid metabolism - Rahnella aceris ZF458
KEGG pathway race00561
Organism: Rahnella aceris ZF458 (Prokaryotes > Bacteria > Enterobacteria > Rahnella)
Derived from the reference map by orthology, which does not show that the pathway is active here.
Class: Metabolism > Lipid metabolism

[Reactions]
  sn-Glycerol 3-phosphate => 1-Acyl-sn-glycerol 3-phosphate. sn-Glycerol 3-phosphate + Acyl-CoA <=> 1-Acyl-sn-glycerol 3-phosphate + CoA (R00851, EC 2.3.1.15). Catalysed by glycerol-3-phosphate O-acyltransferase: plsB (JHW33_14810).
  1-Acyl-sn-glycerol 3-phosphate => Phosphatidate. Phosphatidate + CoA <=> 1-Acyl-sn-glycerol 3-phosphate + Acyl-CoA (R02241, EC 2.3.1.51). Catalysed by 1-acyl-sn-glycerol-3-phosphate acyltransferase: JHW33_19805.
  Glycerol => sn-Glycerol 3-phosphate. ATP + Glycerol <=> ADP + sn-Glycerol 3-phosphate (R00847, EC 2.7.1.30). Catalysed by glycerol kinase: glpK (JHW33_15990).
  Acyl phosphate + sn-Glycerol 3-phosphate => 1-Acyl-sn-glycerol 3-phosphate. Acyl phosphate + sn-Glycerol 3-phosphate <=> 1-Acyl-sn-glycerol 3-phosphate + Orthophosphate (R12241, EC 2.3.1.275). Catalysed by acyl phosphate:glycerol-3-phosphate acyltransferase: plsY (JHW33_19685).
  1,2-Diacyl-sn-glycerol => Phosphatidate. ATP + 1,2-Diacyl-sn-glycerol <=> ADP + Phosphatidate (R02240, EC 2.7.1.107). Catalysed by diacylglycerol kinase (ATP): JHW33_14805.
  Digalactosyl-diacylglycerol => 1,2-Diacyl-3-beta-D-galactosyl-sn-glycerol. Digalactosyl-diacylglycerol + H2O <=> 1,2-Diacyl-3-beta-D-galactosyl-sn-glycerol + D-Galactose (R04470, EC 3.2.1.22). Catalysed by alpha-galactosidase: JHW33_16720.
  Glycerol <=> Glycerone. Glycerol + NAD+ <=> Glycerone + NADH + H+ (R01034, EC 1.1.1.6). Catalysed by glycerol dehydrogenase: JHW33_07030.
  Glycerone => Glycerone phosphate. ATP + Glycerone <=> ADP + Glycerone phosphate (R01011, EC 2.7.1.29). Catalysed by glycerone kinase: JHW33_13470.
  D-Glyceraldehyde <=> D-Glycerate. D-Glyceraldehyde + NAD+ + H2O <=> D-Glycerate + NADH + H+ (R01752, EC 1.2.1.3). Catalysed by aldehyde dehydrogenase (NAD+): JHW33_22670, JHW33_23105.
  D-Glycerate => 2-Phospho-D-glycerate. D-Glycerate + ATP <=> 2-Phospho-D-glycerate + ADP (R08572, EC 2.7.1.165). Catalysed by glycerate 2-kinase: JHW33_18100, JHW33_19885.
  Glycerol <=> D-Glyceraldehyde. Glycerol + NADP+ <=> D-Glyceraldehyde + NADPH + H+ (R01041, EC 1.1.1.2). Catalysed by alcohol dehydrogenase (NADP+): JHW33_05100.
  Acyl-[acyl-carrier protein] => Acyl phosphate. Acyl-[acyl-carrier protein] + Orthophosphate <=> Acyl phosphate + Acyl-carrier protein (R12240, EC 2.3.1.274). Catalysed by phosphate acyltransferase: plsX (JHW33_08975).
